Benzoxazinoid biosynthesis in Chlamydia trachomatis serovar B (strain Jali20/OT)
Subsystem of Path2Models BMID000000141189, a genome-scale metabolic model of Chlamydia trachomatis serovar B (strain Jali20/OT). It holds 1 reaction and 1 gene.
The model assigns no subsystems; reactions are grouped by the KEGG pathway of their KEGG reaction, so a group may be only a fragment of its pathway. Arrows are two-way because the pipeline did not curate directions.

reaction | equation | compartment | EC | gene rule | PMID
(1S,2R)-1-C-(indol-3-yl)glycerol 3-phosphate D-glyceraldehyde-3-phosphate-lyase | indole + D-glyceraldehyde 3-phosphate <=> (1S,2R)-1-C-(indol-3-yl)glycerol 3-phosphate(2-) | intracellular | 4.1.2.8, 4.2.1.20 | MetaCyc_GJU4_176_MONOMER | -